AGORA2 Escherichia coli NA114: Lipopolysaccharide biosynthesis
Organism: Escherichia coli NA114
31 reactions and 36 genes.

1. Glucosyltransferase IV, reversible (GLCTR4r), EC 2.4.1.-
   phosphate + Sucrose <-> D-Fructose + D-Glucose 1-phosphate  (cytosol)
   Genes: WP_001296038.1

2. 3-deoxy-D-manno-octulosonic-acid 8-phosphate synthease, reversible (KDOPSr), EC 2.5.1.55
   D-Arabinose 5-phosphate + H2O + Phosphoenolpyruvate <-> 3-Deoxy-D-manno-octulosonate 8-phosphate + phosphate  (cytosol)
   Genes: ECNA114_RS21215

3. 3-deoxy-manno-octulosonate-8-phosphatase (KDOPP), EC 3.1.3.45
   H2O + 3-Deoxy-D-manno-octulosonate 8-phosphate -> 3-Deoxy-D-manno-2-octulosonate + phosphate  (cytosol)
   Genes: ECNA114_RS20120

4. 3-deoxy-manno-octulosonate cytidylyltransferase (KDOCT2), EC 2.7.7.38
   CTP + 3-Deoxy-D-manno-2-octulosonate -> CMP-3-deoxy-D-manno-octulosonate + Diphosphate  (cytosol)
   Genes: (WP_000011610.1 or ECNA114_RS25825 or WP_001554265.1 or ECNA114_RS08550) or (WP_000922441.1 or ECNA114_RS08040)

5. 3-deoxy-D-manno-octulosonic acid transferase (CDOSKT), EC 2.4.99.13
   CMP-3-deoxy-D-manno-octulosonate + KDO-lipid IV(A) <-> CMP + H+ + KDO(2)-lipid IV(A)  (cytosol)

6. Endotoxin Synthesis (lauroyl transferase) (EDTXS1), EC 2.3.1.-
   Dodecanoyl-ACP (n-C12:0ACP) + KDO(2)-lipid IV(A) -> acyl carrier protein + KDO(2)-lipid IV(A) with laurate  (cytosol)
   Genes: WP_001295958.1 or ECNA114_RS09190 or ECNA114_RS11160 or ECNA114_RS05400

7. Endotoxin Synthesis (myristoyl transferase) (EDTXS2), EC 2.3.1.-
   KDO(2)-lipid IV(A) with laurate + Myristoyl-ACP (n-C14:0ACP) -> acyl carrier protein + KDO(2)-lipid (A)  (cytosol)
   Genes: WP_001296141.1

8. heptosyltransferase I (LPS core synthesis) (HEPT1), EC 2.4.1.-
   ADP-L-glycero-D-manno-heptose + KDO(2)-lipid (A) -> ADP + H+ + heptosyl-kdo2-lipidA  (cytosol)
   Genes: ECNA114_RS10510

9. heptosyltransferase II (LPS core synthesis) (HEPT2), EC 2.4.1.-
   ADP-L-glycero-D-manno-heptose + heptosyl-kdo2-lipidA -> ADP + H+ + heptosyl-heptosyl-kdo2-lipidA  (cytosol)
   Genes: ECNA114_RS10515

10. LPS heptose kinase I (LPS core synthesis) (HEPK1), EC 2.7.1.166
   ATP + heptosyl-heptosyl-kdo2-lipidA -> ADP + H+ + phospho-heptosyl-heptosyl-kdo2-lipidA  (cytosol)
   Genes: ECNA114_RS10465

11. heptosyltransferase III (LPS core synthesis) (HEPT3), EC 2.4.1.-
   ADP-L-glycero-D-manno-heptose + phospho-heptosyl-heptosyl-kdo2-lipidA -> ADP + H+ + heptosyl-phospho-heptosyl-heptosyl-kdo2-lipidA  (cytosol)
   Genes: ECNA114_RS10455

12. LPS heptose kinase II (LPS core synthesis) (HEPK2), EC 2.7.1.167
   ATP + heptosyl-phospho-heptosyl-heptosyl-kdo2-lipidA -> ADP + H+ + phospho-heptosyl-phospho-heptosyl-heptosyl-kdo2-lipidA  (cytosol)
   Genes: ECNA114_RS10490

13. 3-deoxy-D-manno-octulosonic acid transferase III (LPS core biosynthesis) (MOAT3C), EC 2.4.99.12
   CMP-3-deoxy-D-manno-octulosonate + phospho-heptosyl-phospho-heptosyl-heptosyl-kdo2-lipidA -> CMP + H+ + kdo-phospho-heptosyl-phospho-heptosyl-heptosyl-kdo2-lipidA  (cytosol)
   Genes: ECNA114_RS10495

14. rhamnosyltransferase I (LPS core biosynthesis) (RHAT1), EC 2.4.1.-
   dTDP-L-rhamnose + kdo-phospho-heptosyl-phospho-heptosyl-heptosyl-kdo2-lipidA -> dTDP + H+ + inner core oligosaccharide lipid A (E coli)  (cytosol)

15. glucosyltransferase I (LPS core synthesis) (GLCTR1), EC 2.4.1.-
   inner core oligosaccharide lipid A (E coli) + UDPglucose -> glucosyl-inner core oligosaccharide lipid A + H+ + UDP  (cytosol)
   Genes: ECNA114_RS10460

16. galactosyltransferase I (LPS core synthesis) (GALT1), EC 2.4.1.-
   glucosyl-inner core oligosaccharide lipid A + UDPglucose -> galactosyl-glucosyl-inner core oligosaccharide lipid A + H+ + UDP  (cytosol)
   Genes: ECNA114_RS10475

17. glucosyltransferase II (LPS core synthesis) (GLCTR2), EC 2.4.1.-
   galactosyl-glucosyl-inner core oligosaccharide lipid A + UDPglucose -> glucosyl-galactosyl-glucosyl-inner core oligosaccharide lipid A + H+ + UDP  (cytosol)

18. glucosyltransferase III (LPS core synthesis) (GLCTR3), EC 2.4.1.-
   glucosyl-galactosyl-glucosyl-inner core oligosaccharide lipid A + UDPglucose -> glucosyl-glucosyl-galactosyl-glucosyl-inner core oligosaccharide lipid A + H+ + UDP  (cytosol)

19. heptosyltransferase IV (LPS core synthesis) (HEPT4), EC 2.4.1.56
   ADP-L-glycero-D-manno-heptose + glucosyl-glucosyl-galactosyl-glucosyl-inner core oligosaccharide lipid A -> ADP + core oligosaccharide lipid A + H+  (cytosol)
   Genes: ECNA114_RS10500

20. 3-deoxy-D-manno-octulosonic acid transferase (MOAT), EC 2.4.99.12
   CMP-3-deoxy-D-manno-octulosonate + 2,3,23-Tetrakis(beta-hydroxymyristoyl)-D-glucosaminyl-1,6-beta-D-glucosamine 1,4-bisphosphate -> CMP + H+ + KDO-lipid IV(A)  (cytosol)

21. sedoheptulose 7-phosphate isomerase (reversible) (S7PIr), EC 5.3.1.-
   Sedoheptulose 7-phosphate <-> D-Glycero-D-manno-heptose 7-phosphate  (cytosol)

22. D-glycero-D-manno-heptose 7-phosphate kinase (GMHEPK), EC 2.7.1.167, 2.7.7.70
   ATP + D-Glycero-D-manno-heptose 7-phosphate -> ADP + D-Glycero-D-manno-heptose 1,7-bisphosphate + H+  (cytosol)

23. D-glycero-D-manno-heptose 1,7-bisphosphate phosphatase (GMHEPPA), EC 3.1.3.82, 3.1.3.83
   D-Glycero-D-manno-heptose 1,7-bisphosphate + H2O -> D-Glycero-D-manno-heptose 1-phosphate + phosphate  (cytosol)
   Genes: ECNA114_RS08175 or WP_001296149.1

24. D-glycero-D-manno-hepose 1-phosphate adenyltransferase (GMHEPAT), EC 2.7.1.167, 2.7.7.70
   ATP + D-Glycero-D-manno-heptose 1-phosphate + H+ -> ADP-D-glycero-D-manno-heptose + Diphosphate  (cytosol)

25. ADP-D-glycero-D-manno-heptose epimerase (AGMHE), EC 5.1.3.20
   ADP-D-glycero-D-manno-heptose -> ADP-L-glycero-D-manno-heptose  (cytosol)
   Genes: ECNA114_RS10520 or WP_001295733.1

26. dTDP-4-dehydrorhamnose reductase, reversible (TDPDRRr), EC 1.1.1.133
   dTDP-4-dehydro-6-deoxy-L-mannose(2-) + H+ + NADPH <-> dTDP-L-rhamnose + NADP+  (cytosol)
   Genes: ECNA114_RS15455 or ECNA114_RS15455

27. UDP-3-O-acetylglucosamine deacetylase (UHGADA), EC 3.5.1.108
   H2O + UDP-3-O-(3-hydroxytetradecanoyl)-N-acetylglucosamine -> Acetate + UDP-3-O-(3-hydroxytetradecanoyl)-D-glucosamine  (cytosol)
   Genes: ECNA114_RS07565 or WP_000595482.1

28. UDP-3-O-(3-hydroxymyristoyl)glucosamine acyltransferase (U23GAAT), EC 2.3.1.191
   (R)-3-Hydroxytetradecanoyl-[acyl-carrier protein] + UDP-3-O-(3-hydroxytetradecanoyl)-D-glucosamine -> acyl carrier protein + H+ + UDP-2,3-bis(3-hydroxytetradecanoyl)glucosamine  (cytosol)
   Genes: ECNA114_RS08060

29. Lipid A disaccaride synthase (LPADSS), EC 2.4.1.182
   2,3-Bis(3-hydroxytetradecanoyl)-beta-D-glucosaminyl 1-phosphate + UDP-2,3-bis(3-hydroxytetradecanoyl)glucosamine -> H+ + Lipid A Disaccharide + UDP  (cytosol)
   Genes: ECNA114_RS08075 or WP_000139678.1

30. Tetraacyldisaccharide 4kinase (TDSK), EC 2.7.1.130
   ATP + Lipid A Disaccharide -> ADP + H+ + 2,3,23-Tetrakis(beta-hydroxymyristoyl)-D-glucosaminyl-1,6-beta-D-glucosamine 1,4-bisphosphate  (cytosol)
   Genes: WP_000570547.1 or ECNA114_RS08535

31. UDP-sugar hydrolase (USHD), EC 3.6.1.45
   H2O + UDP-2,3-bis(3-hydroxytetradecanoyl)glucosamine -> 2 H+ + 2,3-Bis(3-hydroxytetradecanoyl)-beta-D-glucosaminyl 1-phosphate + UMP  (cytosol)
   Genes: ECNA114_RS01935

Genes: ECNA114_RS10520, WP_001295733.1, WP_001295958.1, ECNA114_RS09190, ECNA114_RS11160, ECNA114_RS05400, WP_001296141.1, ECNA114_RS10475, ECNA114_RS10460, WP_001296038.1, ECNA114_RS08175, WP_001296149.1, ECNA114_RS10465, ECNA114_RS10490, ECNA114_RS10510, ECNA114_RS10515, ECNA114_RS10455, ECNA114_RS10500, WP_000011610.1, ECNA114_RS25825, WP_001554265.1, ECNA114_RS08550, WP_000922441.1, ECNA114_RS08040, ECNA114_RS20120, ECNA114_RS21215, ECNA114_RS08075, WP_000139678.1, ECNA114_RS10495, ECNA114_RS15455, WP_000570547.1, ECNA114_RS08535, ECNA114_RS08060, ECNA114_RS07565, WP_000595482.1, ECNA114_RS01935